Valine, leucine and isoleucine biosynthesis in Roseburia sp. CAG:197 (metagenomic species pangenome msp_0169)
Subsystem of Gut microbiome atlas model msp_0169, a genome-scale metabolic model of Roseburia sp. CAG:197 (metagenomic species pangenome msp_0169). It holds 12 reactions.
The model file names no subsystems; reactions are grouped by the subsystem or pathway that their identifiers have in BiGG, VMH, KEGG or MetaCyc, so a group may be only a fragment of its pathway.

- NADH + CO2 + 2-Oxobutyrate <-> NAD + D-erythro-3-Methylmalate in the cytosol. rxn00735 (EC 1.1.1.85), no gene assigned.
- H2O + Citraconate <-> D-erythro-3-Methylmalate in the cytosol. rxn02751, no gene assigned.
- H2O + Acetyl-CoA + 3-Methyl-2-oxobutanoate -> CoA + H+ + 2-Isopropylmalate in the cytosol. 3-Carboxy-3-hydroxy-4-methylpentanoate 3-methyl-2-oxobutanoate-lyase (EC 2.3.3.13, 4.1.3.12), no gene assigned.
- 2-Isopropylmalate <-> H2O + 2-Isopropylmaleate in the cytosol. 2-Isopropylmalate hydro-lyase (EC 4.2.1.33), no gene assigned.
- 3-Isopropylmalate <-> H2O + 2-Isopropylmaleate in the cytosol. 3-Isopropylmalate hydro-lyase (EC 4.2.1.33), no gene assigned.
- D-Citramalate <-> H2O + Citraconate in the cytosol. (R)-2-Methylmalate hydro-lyase (EC 4.2.1.35), no gene assigned.
- NAD + 3-Isopropylmalate <-> NADH + H+ + 2-isopropyl-3-oxosuccinate in the cytosol. 3-Isopropylmalate:NAD+ oxidoreductase (EC 1.1.1.85), no gene assigned.
- NADPH + H+ + 2-Oxo-3-hydroxyisovalerate -> NADP + 2,3-Dihydroxy-isovalerate in the cytosol. (R)-2,3-Dihydroxy-3-methylbutanoate:NADP+ oxidoreductase (EC 1.1.1.86), no gene assigned.
- Pyruvate + H+ + 2-Oxobutyrate -> CO2 + 2-Aceto-2-hydroxybutanoate in the cytosol. 2-aceto-2-hydroxybutanoate synthase (EC 4.1.3.18), no gene assigned.
- 2-Aceto-2-hydroxybutanoate <-> (R)-3-Hydroxy-3-methyl-2-oxopentanoate in the cytosol. (S)-2-Aceto-2-hydroxybutanoate:NADP+ oxidoreductase (isomerizing) (EC 1.1.1.86, 5.4.99.3), no gene assigned.
- NADPH + H+ + (R)-3-Hydroxy-3-methyl-2-oxopentanoate -> NADP + 2,3-Dihydroxy-3-methylvalerate in the cytosol. (R)-2,3-Dihydroxy-3-methylpentanoate:NADP+ oxidoreductase (EC 1.1.1.86), no gene assigned.
- 2,3-Dihydroxy-3-methylvalerate -> H2O + 3MOP in the cytosol. (R)-2,3-Dihydroxy-3-methylpentanoate hydro-lyase (EC 4.2.1.9), no gene assigned.